One subsystem of Bacillus_subtilis_subsp__subtilis_str__168_SEED_model (cdanielmachado/carveme_paper), a genome-scale metabolic model of Bacillus subtilis: 22 reactions and 18 genes.
The model file names no subsystems; reactions are grouped by the subsystem or pathway that their identifiers have in BiGG, VMH, KEGG or MetaCyc, so a group may be only a fragment of its pathway.

reaction | equation | compartment | EC | gene rule | PMID
(2S,3S)-3-hydroxy-2-methylbutanoyl-CoA:NAD+ oxidoreductase | NAD + 2-methyl-3-hydroxy-butyryl-CoA <-> NADH + H+ + 2-Methylacetoacetyl-CoA | cytosol_0 | 1.1.1.178, 1.1.1.35 | (fadN and fadN) or fadN | -
acetyl CoA propanoyl CoA 2 C acetyltransferase | Acetyl-CoA + Propionyl-CoA <-> CoA + 2-Methylacetoacetyl-CoA | cytosol_0 | 2.3.1.16, 2.3.1.9 | mmgA or (yhfS or fadA) | -
2 methylpropanoyl CoA enzyme N6 dihydrolipoyllysine S 2 methylpropanoyltransferase | Dihydrolipoamide + Isobutyryl-CoA <-> CoA + S-(2-Methylpropionyl)-dihydrolipoamide | cytosol_0 | 2.3.1.168 | bkdB | -
rxn07431 | Lipoamide + 2-Methyl-1-hydroxypropyl-TPP <-> TPP + S-(2-Methylpropionyl)-dihydrolipoamide | cytosol_0 | 1.2.4.4 | bkdAB and bkdAA | -
rxn07434 | TPP + H+ + 3MOP -> CO2 + 2-Methyl-1-hydroxybutyl-TPP | cytosol_0 | 1.2.4.4 | bkdAA and bkdAB | -
rxn07435 | Lipoamide + 2-Methyl-1-hydroxybutyl-TPP <-> TPP + S-(2-Methylbutanoyl)-dihydrolipoamide-E | cytosol_0 | 1.2.4.4 | bkdAA and bkdAB | -
rxn07433 | Lipoamide + 3-Methyl-1-hydroxybutyl-TPP <-> TPP + S-(3-Methylbutanoyl)-dihydrolipoamide-E | cytosol_0 | 1.2.4.4 | bkdAB and bkdAA | -
rxn07430 | TPP + H+ + 3-Methyl-2-oxobutanoate -> CO2 + 2-Methyl-1-hydroxypropyl-TPP | cytosol_0 | 1.2.4.4 | bkdAB and bkdAA | -
rxn07432 | TPP + H+ + 4MOP -> CO2 + 3-Methyl-1-hydroxybutyl-TPP | cytosol_0 | 1.2.4.4 | bkdAA and bkdAB | -
3 methylbutanoyl CoA enzyme N6 dihydrolipoyllysine S 3 methylbutanoyltransferase | Dihydrolipoamide + Isovaleryl-CoA <-> CoA + S-(3-Methylbutanoyl)-dihydrolipoamide-E | cytosol_0 | 2.3.1.168 | bkdB | -
S 2 methylbutanoyl CoA enzyme N6 dihydrolipoyllysine S 2 methylbutanoyltransferase | Dihydrolipoamide + 2-Methylbutyryl-CoA <-> CoA + S-(2-Methylbutanoyl)-dihydrolipoamide-E | cytosol_0 | 2.3.1.168 | bkdB | -
S 3 Hydroxy 3 methylglutaryl CoA hydro lyase trans 3 methylglutaconyl CoA forming | HMG-CoA <-> H2O + 3-Methylglutaconyl-CoA | cytosol_0 | 4.2.1.18 | (pksH or ldeF) or (pksH or ldeF) | -
3-Methylcrotonoyl-CoA:carbon-dioxide ligase (ADP-forming) | ATP + H2CO3 + Dimethylacryloyl-CoA <-> ADP + Phosphate + H+ + 3-Methylglutaconyl-CoA | cytosol_0 | 6.4.1.4 | ldeE and ldeHA | -
L-Isoleucine:2-oxoglutarate aminotransferase | 2-Oxoglutarate + L-Isoleucine <-> L-Glutamate + 3MOP | cytosol_0 | 2.6.1.42 | ilvK or ilvE | -
L-Valine:2-oxoglutarate aminotransferase | 2-Oxoglutarate + L-Valine <-> L-Glutamate + 3-Methyl-2-oxobutanoate | cytosol_0 | 2.6.1.42, 2.6.1.6 | ilvE or ilvK | -
L-Leucine:2-oxoglutarate aminotransferase | 2-Oxoglutarate + L-Leucine <-> L-Glutamate + 4MOP | cytosol_0 | 2.6.1.42, 2.6.1.6, 2.6.1.67 | ilvE or ilvK | -
L-leucine:NAD+ oxidoreductase(deaminating) | H2O + NAD + L-Leucine <-> NADH + NH3 + H+ + 4MOP | cytosol_0 | 1.4.1.9 | bcd | -
L-Valine:NAD+ oxidoreductase(deaminating) | H2O + NAD + L-Valine <-> NADH + NH3 + H+ + 3-Methyl-2-oxobutanoate | cytosol_0 | 1.4.1.-, 1.4.1.23, 1.4.1.9 | bcd | -
(S)-3-Hydroxyisobutyryl-CoA hydro-lyase | H2O + Methacrylyl-CoA <-> (S)-3-Hydroxyisobutyryl-CoA | cytosol_0 | 4.2.1.17 | fadB or pksI | -
(2S,3S)-3-Hydroxy-2-methylbutanoyl-CoA hydro-liase | 2-methyl-3-hydroxy-butyryl-CoA <-> H2O + Tiglyl-CoA | cytosol_0 | 4.2.1.17 | (fadB or pksI) or fadN | -
3-Methylbutanoyl-CoA:(acceptor) 2,3-oxidoreductase | FADH2 + Dimethylacryloyl-CoA -> FAD + H+ + Isovaleryl-CoA | cytosol_0 | 1.3.8.4, 1.3.99.10, 1.3.99.3 | ldeJ | -
(2S)-alpha-Leucine 2,3-aminomutase | L-Leucine <-> L-beta-Leucine | cytosol_0 | 5.4.3.7 | menF | -

Subsystem: Valine, leucine and isoleucine degradation